One subsystem of GCF_001421965 (apachecolab/GEM-Generation-Pipeline), a genome-scale metabolic model of an organism or community that the file does not name: 97 reactions and 5 genes.
The model file names no subsystems; reactions are grouped by the subsystem or pathway that their identifiers have in BiGG, VMH, KEGG or MetaCyc, so a group may be only a fragment of its pathway.

1. Acetate transport via diffusion (extracellular to periplasm)
   Acetate [extracellular space] ⇌ Acetate [periplasm]
   Genes: WP_056002334.1
   Rhea 27814, 27815; MetaNetX MNXR95431

2. Butyrate transport via diffusion (extracellular to periplasm)
   Butyrate (n-C4:0) [extracellular space] ⇌ Butyrate (n-C4:0) [periplasm]
   Genes: WP_056002334.1
   MetaNetX MNXR96352

3. Calcium (Ca+2) transport via diffusion (extracellular to periplasm), EC 3.6.3.8
   Calcium [extracellular space] ⇌ Calcium [periplasm]
   Genes: WP_056002334.1
   Rhea 29671, 29672; MetaNetX MNXR96436

4. Cadmium (Cd+2) transport via diffusion (extracellular to periplasm)
   Cadmium [extracellular space] ⇌ Cadmium [periplasm]
   Genes: WP_056002334.1
   Rhea 28707, 28708; MetaNetX MNXR96499

5. Chloride (Cl-1) transport via diffusion (extracellular to periplasm)
   Chloride [extracellular space] ⇌ Chloride [periplasm]
   Genes: WP_056002334.1
   Rhea 29823, 29824; MetaNetX MNXR96797

6. CO2 transport via diffusion (extracellular to periplasm)
   CO2 [extracellular space] ⇌ CO2 [periplasm]
   Genes: WP_056002334.1 (can also be spontaneous)
   MetaNetX MNXR96810

7. Cobalt (Co+2) transport via diffusion (extracellular to periplasm)
   Co2+ [extracellular space] ⇌ Co2+ [periplasm]
   Genes: WP_056002334.1
   Rhea 28578, 28579; MetaNetX MNXR96821

8. Copper (Cu+2) transport via diffusion (extracellular to periplasm)
   Copper [extracellular space] ⇌ Copper [periplasm]
   Genes: WP_056002334.1
   Rhea 28703, 28704; MetaNetX MNXR96951

9. Ethanol transport via diffusion (extracellular to periplasm)
   Ethanol [extracellular space] ⇌ Ethanol [periplasm]
   Genes: WP_056002334.1
   Rhea 35267, 35268; MetaNetX MNXR97980

10. Iron (II) transport via diffusion (extracellular to periplasm)
   Fe2+ [extracellular space] ⇌ Fe2+ [periplasm]
   Genes: WP_055999940.1 or WP_056002334.1
   Rhea 28486, 28487; MetaNetX MNXR99505

11. Iron (III) transport via diffusion (extracellular to periplasm)
   Iron (Fe3+) [extracellular space] ⇌ Iron (Fe3+) [periplasm]
   Genes: WP_056002334.1
   Rhea 34971, 34972; MetaNetX MNXR99522

12. Formate transport via diffusion (extracellular to periplasm)
   Formate [extracellular space] ⇌ Formate [periplasm]
   Genes: WP_056002334.1
   Rhea 29679, 29680; MetaNetX MNXR99620

13. D-fructose transport via diffusion (extracellular to periplasm)
   D-Fructose [extracellular space] ⇌ D-Fructose [periplasm]
   Genes: WP_056002650.1
   MetaNetX MNXR99663

14. D-galacturonate transport via diffusion (extracellular to periplasm)
   D-Galacturonate [extracellular space] ⇌ D-Galacturonate [periplasm]
   Genes: WP_056002334.1
   MetaNetX MNXR100021

15. D-glucuronat transport via diffusion (extracellular to periplasm)
   D-Glucuronate [extracellular space] ⇌ D-Glucuronate [periplasm]
   Genes: WP_056002334.1
   MetaNetX MNXR100235

16. Glucose transport via diffusion (extracellular to periplasm)
   D-Glucose [extracellular space] ⇌ D-Glucose [periplasm]
   Genes: WP_056002650.1
   MetaNetX MNXR100188

17. Glycerol transport via diffusion (extracellular to periplasm)
   Glycerol [extracellular space] ⇌ Glycerol [periplasm]
   Genes: WP_056002334.1 or WP_056002650.1
   Rhea 29675, 29676; MetaNetX MNXR100343

18. H2O transport via diffusion (extracellular to periplasm)
   H2O [extracellular space] ⇌ H2O [periplasm]
   Genes: WP_056001024.1 or WP_056002334.1 (can also be spontaneous)
   Rhea 29667, 29668; MetaNetX MNXR98641

19. Hydrogen transport via diffusion (extracellular to periplasm)
   Hydrogen [extracellular space] ⇌ Hydrogen [periplasm]
   Genes: WP_056002334.1
   MetaNetX MNXR100495

20. Hypoxanthine transport via diffusion (extracellular to periplasm)
   Hypoxanthine [extracellular space] ⇌ Hypoxanthine [periplasm]
   Genes: WP_056002334.1
   MetaNetX MNXR100749

21. Proton transport via diffusion (extracellular to periplasm)
   H+ [extracellular space] ⇌ H+ [periplasm]
   Genes: WP_056002334.1
   Rhea 34979, 34980; MetaNetX MNXR100765

22. L-isoleucine transport via diffusion (extracellular to periplasm)
   L-Isoleucine [extracellular space] ⇌ L-Isoleucine [periplasm]
   Genes: WP_056002334.1
   MetaNetX MNXR100824

23. Potassium transport via diffusion (extracellular to periplasm)
   Potassium [extracellular space] ⇌ Potassium [periplasm]
   Genes: WP_056002334.1
   Rhea 29463, 29464; MetaNetX MNXR100950

24. L-leucine transport via diffusion (extracellular to periplasm)
   L-Leucine [extracellular space] ⇌ L-Leucine [periplasm]
   Genes: WP_056002334.1
   MetaNetX MNXR101057

25. L-lysine transport via diffusion (extracellular to periplasm)
   L-Lysine [extracellular space] ⇌ L-Lysine [periplasm]
   Genes: WP_056002334.1
   MetaNetX MNXR101269

26. Methanol transport via diffusion (extracellular to periplasm)
   Methanol [extracellular space] ⇌ Methanol [periplasm]
   Genes: WP_056002334.1 (can also be spontaneous)
   Rhea 34871, 34872; MetaNetX MNXR101464

27. Magnesium (Mg+2) transport via diffusion (extracellular to periplasm)
   Magnesium [extracellular space] ⇌ Magnesium [periplasm]
   Genes: WP_056002334.1
   Rhea 29827, 29828; MetaNetX MNXR101507

28. Manganese (Mn+2) transport via diffusion (extracellular to periplasm)
   Manganese [extracellular space] ⇌ Manganese [periplasm]
   Genes: WP_056002334.1
   Rhea 28699, 28700; MetaNetX MNXR101670

29. Molybdate transport via diffusion (extracellular to periplasm)
   Molybdate [extracellular space] ⇌ Molybdate [periplasm]
   Genes: WP_056002334.1
   Rhea 34907, 34908; MetaNetX MNXR101690

30. Methanesulfonate transport via diffusion (extracellular to periplasm)
   Methanesulfonate [extracellular space] ⇌ Methanesulfonate [periplasm]
   Genes: WP_056002334.1
   MetaNetX MNXR101742

31. Sodium transport via diffusion (extracellular to periplasm)
   Sodium [extracellular space] ⇌ Sodium [periplasm]
   Genes: WP_056002334.1
   Rhea 34963, 34964; MetaNetX MNXR101804

32. Ammonia transport via diffusion (extracellular to periplasm)
   Ammonium [extracellular space] ⇌ Ammonium [periplasm]
   Genes: WP_056002334.1 (can also be spontaneous)
   Rhea 28747, 28748; MetaNetX MNXR101950

33. Nickel transport via diffusion (extracellular to periplasm)
   Nickel [extracellular space] ⇌ Nickel [periplasm]
   Genes: WP_056002334.1
   Rhea 29831, 29832; MetaNetX MNXR101958

34. Nitrite transport via diffusion (extracellular to periplasm)
   Nitrite [extracellular space] ⇌ Nitrite [periplasm]
   Genes: WP_056002334.1
   Rhea 28983, 28984; MetaNetX MNXR101912

35. Nitrate transport via diffusion (extracellular to periplasm)
   Nitrate [extracellular space] ⇌ Nitrate [periplasm]
   Genes: WP_056002334.1
   Rhea 34923, 34924; MetaNetX MNXR101992

36. Oxygen transport via diffusion (extracellular to periplasm)
   O2 [extracellular space] ⇌ O2 [periplasm]
   Genes: none (spontaneous)
   MetaNetX MNXR102090

37. Phosphate transport via diffusion (extracellular to periplasm)
   Phosphate [extracellular space] ⇌ Phosphate [periplasm]
   Genes: WP_055998175.1 or WP_056002334.1
   Rhea 32823, 32824; MetaNetX MNXR102871

38. Propionate transport via diffusion
   Propionate (n-C3:0) [extracellular space] ⇌ Propionate (n-C3:0) [periplasm]
   Genes: WP_056002334.1
   MetaNetX MNXR103094

39. Pyruvate transport via diffusion (extracellular to periplasm)
   Pyruvate [extracellular space] ⇌ Pyruvate [periplasm]
   Genes: WP_056002334.1
   MetaNetX MNXR103384

40. Quinate transport via diffusion (extracellular to periplasm)
   Quinate [extracellular space] ⇌ Quinate [periplasm]
   Genes: WP_056002650.1
   Rhea 35195, 35196; MetaNetX MNXR103397

41. Sulfite transport via diffusion (extracellular to periplasm)
   Sulfite [extracellular space] ⇌ Sulfite [periplasm]
   Genes: WP_056002334.1
   MetaNetX MNXR104460

42. Sulfate transport via diffusion (extracellular to periplasm)
   Sulfate [extracellular space] ⇌ Sulfate [periplasm]
   Genes: WP_056002334.1
   Rhea 34983, 34984; MetaNetX MNXR104469

43. Taurine transport via diffusion (extracellular to periplasm)
   Taurine [extracellular space] ⇌ Taurine [periplasm]
   Genes: WP_056002334.1
   MetaNetX MNXR104733

44. Thiosulfate transport via diffusion (extracellular to periplasm)
   Thiosulfate [extracellular space] ⇌ Thiosulfate [periplasm]
   Genes: WP_056002334.1
   Rhea 32807, 32808; MetaNetX MNXR104966

45. L-valine transport via diffusion (extracellular to periplasm)
   L-Valine [extracellular space] ⇌ L-Valine [periplasm]
   Genes: WP_056002334.1
   Rhea 29703, 29704; MetaNetX MNXR105190

46. Zinc (Zn+2) transport via diffusion (extracellular to periplasm)
   Zinc [extracellular space] ⇌ Zinc [periplasm]
   Genes: WP_056002334.1
   Rhea 29351, 29352; MetaNetX MNXR105280

Boundary reactions, extracellular space, both ways: N-Acetyl-D-glucosamine; Adenine; Agmatine; 2-Oxoglutarate; N-Acetyl-D-glucosamine(anhydrous)N-Acetylmuramic acid; L-Arabinose; Arsenite; Choline; N,N'-diacetylchitobiose; Cellobiose; Chloramphenicol; L-Carnitine; Hydrogen cyanide; L-Cysteine; Cytidine; D-Alanine; Decanoate (n-C10:0); Deoxyguanosine; Deoxyinosine; Doxorubicin; L-Fucose; Fusidic acid; Sn-Glycero-3-phosphocholine; Sn-Glycero-3-phospho-1-inositol; D-Galactarate; D-Galactose; Glycine betaine; Glycerol 2-phosphate; Reduced glutathione; L-Homoserine; Hexanoate (n-C6:0); Isocitrate; Indole; L-alanine-D-glutamate; L-alanine-L-glutamate; D-Mannose; Octanoate (n-C8:0); Phenethylamine; L-Prolinylglycine; L-Proline; D-Ribose; Salmochelin-SX; Selenate; Sucrose; Thiocyanate; Thymidine; Trehalose; Tetracycline; Urate; Xanthosine; D-Xylose.

Subsystem: Transport, Outer Membrane Porin